KBase model GCF_000196495.1: genome-scale metabolic model of Aliivibrio salmonicida LFI1238

The model has 1210 reactions, 1078 metabolites and 798 genes. Metabolites by compartment: cytosol 977, extracellular space 101.
The model file names no subsystems; reactions are grouped by the subsystem or pathway that their identifiers have in BiGG, VMH, KEGG or MetaCyc, so a group may be only a fragment of its pathway.

Subsystems (reactions, genes):
- Reactions with no subsystem: 200, 178
- Glycerophospholipid metabolism: 104, 22
- Exchange and demand reactions: 104, 0
- Pyrimidine metabolism: 59, 41
- Purine metabolism: 56, 40
- Transport: 56, 57
- Transport, Inner Membrane: 37, 47
- Arginine and proline metabolism: 26, 23
- Porphyrin and chlorophyll metabolism: 24, 16
- Glycine, serine and threonine metabolism: 21, 28
- Fatty acid biosynthesis: 21, 13
- Glycolysis / Gluconeogenesis: 20, 24
- Phenylalanine, tyrosine and tryptophan biosynthesis: 18, 18
- Lipopolysaccharide biosynthesis: 18, 15
- Pentose phosphate pathway: 18, 18
- Fatty acid elongation: 17, 4
- Ubiquinone and other terpenoid-quinone biosynthesis: 17, 17
- Folate biosynthesis: 15, 12
- Histidine metabolism: 15, 13
- Amino sugar and nucleotide sugar metabolism: 15, 20
- Alanine, aspartate and glutamate metabolism: 14, 20
- Cysteine and methionine metabolism: 13, 15
- Terpenoid backbone biosynthesis: 13, 10
- Vitamin B6 metabolism: 12, 11
- Oxidative Phosphorylation: 11, 27
- Citrate cycle (TCA cycle): 11, 9
- Pantothenate and CoA biosynthesis: 11, 9
- Nicotinate and nicotinamide metabolism: 11, 12
- Pyruvate metabolism: 11, 15
- Glyoxylate and dicarboxylate metabolism: 10, 12
- Lipopolysaccharide Biosynthesis / Recycling: 10, 0
- Riboflavin metabolism: 9, 6
- Valine, leucine and isoleucine biosynthesis: 9, 7
- Lysine biosynthesis: 9, 6
- Inorganic Ion Transport and Metabolism: 8, 19
- One carbon pool by folate: 8, 5
- Propanoate metabolism: 8, 8
- Cofactor and Prosthetic Group Biosynthesis: 7, 7
- Peptidoglycan biosynthesis: 7, 4
- Thiamine metabolism: 7, 7
- Starch and sucrose metabolism: 7, 4
- Nitrogen metabolism: 6, 9
- Valine, leucine and isoleucine degradation: 6, 4
- Galactose metabolism: 6, 6
- Streptomycin biosynthesis: 5, 11
- Glutathione metabolism: 4, 7
- Lysine degradation: 4, 3
- Fatty Acid Degradation: 4, 4
- Phenylalanine metabolism: 4, 5
- Sulfur metabolism: 4, 4
- beta-Alanine metabolism: 4, 4
- Alternate Carbon Metabolism: 4, 4
- Biotin metabolism: 4, 4
- Methane metabolism: 3, 4
- Transport, extracellular: 3, 2
- Fructose and mannose metabolism: 3, 3
- Pentose and glucuronate interconversions: 3, 2
- D-Glutamine and D-glutamate metabolism: 3, 3
- Glycerolipid metabolism: 3, 4
- Cysteine Metabolism: 2, 3
- glycerol-3-phosphate to cytochrome bo oxidase electron transfer: 2, 3
- Lipid A-core biosynthesis (E. coli K-12): 2, 4
- Taurine and hypotaurine metabolism: 2, 3
- Transport, Vacuolar: 2, 2
- Inositol phosphate metabolism: 2, 1
- Phosphonate and phosphinate metabolism: 2, 3
- Carbon fixation in photosynthetic organisms: 2, 3
- superpathway of chorismate metabolism: 2, 1
- Citric Acid Cycle: 2, 8
- adenosylcobalamin biosynthesis II (aerobic): 2, 2
- D-Alanine metabolism: 2, 2
- aerobic respiration I (cytochrome c): 2, 9
- long-chain fatty acid activation: 2, 3
- Valine, leucine, and isoleucine metabolism: 2, 2
- Biosynthesis of siderophore group nonribosomal peptides: 1, 1
- S-adenosyl-L-methionine cycle I: 1, 1
- superpathway of (Kdo)2-lipid A biosynthesis: 1, 1
- (aminomethyl)phosphonate degradation: 1, 1
- spermine and spermidine degradation I: 1, 1
- Purine and Pyrimidine Biosynthesis: 1, 1
- glycerol degradation I: 1, 1
- Teichoic acid biosynthesis: 1, 1
- superpathway of phospholipid biosynthesis I (bacteria): 1, 3
- Peptidoglycan Metabolism: 1, 1
- Tyrosine metabolism: 1, 1
- superoxide radicals degradation: 1, 2
- choline-O-sulfate degradation: 1, 2
- Polyketide sugar unit biosynthesis: 1, 2
- rubber biosynthesis: 1, 1
- heterolactic fermentation: 1, 1
- ATP biosynthesis: 1, 5
- Carbohydrates and related molecules: 1, 1
- Butanoate metabolism: 1, 3
- ophiobolin F biosynthesis: 1, 1
- Synthesis and degradation of ketone bodies: 1, 1
- Quinone Biosynthesis: 1, 1
- Methionine and cysteine metabolism: 1, 1
- Carbon fixation pathways in prokaryotes: 1, 8
- superpathway of cytosolic glycolysis (plants), pyruvate dehydrogenase and TCA cycle: 1, 2
- Channel-type facilitator: 1, 5
- Nucleotide Metabolism: 1, 1
- Aminobenzoate degradation: 1, 1
- superpathway of histidine, purine, and pyrimidine biosynthesis: 1, 1
- Transport, Outer Membrane Porin: 1, 4
- Respiration: 1, 1
- sedoheptulose bisphosphate bypass: 1, 1
- superpathway of purine nucleotides de novo biosynthesis II: 1, 1
- pentose phosphate pathway (oxidative branch) I: 1, 1
- Transport, periplasmatic: 1, 4
- Fatty acid activation: 1, 3
- Fatty acid synthesis: 1, 0
- Lipids: 1, 0
- L-leucine degradation I: 1, 0
- L-lysine biosynthesis I: 1, 0

Biomass reaction GramNegativeBiomass auto biomass: 35.5403 H2O + 40.1102 ATP + 0.00309647 NAD + 0.00309647 NADP + 0.00309647 CoA + 0.00309647 FAD + 0.00309647 Pyridoxal phosphate + 0.00309647 S-Adenosyl-L-methionine + 0.219088 L-Glutamate + 0.00309647 Heme + 0.00309647 Mn2+ + 0.50987 Glycine + 0.00309647 Zn2+ + 0.427934 L-Alanine + 0.135407 GTP + 0.285438 L-Lysine + 0.200831 L-Aspartate + 0.00309647 GSH + 0.00309647 Sulfate + 0.246697 L-Arginine + 0.0841036 CTP + 0.219088 L-Glutamine + 0.179456 L-Serine + 0.00309647 TPP + 0.00309647 Cu2+ + 0.127801 L-Methionine + 0.0908319 UTP + 0.00309647 Ca2+ + 0.0472019 L-Tryptophan + 0.154519 L-Phenylalanine + 0.120677 L-Tyrosine + 0.0761465 L-Cysteine + 0.00309647 Tetrahydrofolate + 0.00309647 Cl- + 0.375389 L-Leucine + 0.0195474 dATP + 0.00309647 Putrescine + 0.0792636 L-Histidine + 0.184355 L-Proline + 0.200831 L-Asparagine + 0.00309647 Co2+ + 0.352233 L-Valine + 0.211073 L-Threonine + 0.00309647 Calomide + 0.00309647 10-Formyltetrahydrofolate + 0.00309647 K+ + 0.00309647 Riboflavin + 0.0124975 dGTP + 0.00309647 Mg + 0.00309647 Spermidine + 0.241799 L-Isoleucine + 0.00309647 5-Methyltetrahydrofolate + 0.0124975 dCTP + 0.0195474 TTP + 0.00309647 Siroheme + 0.0250106 Bactoprenyl diphosphate + 0.00309647 Fe2+ + 0.00309647 fe3 + 0.00309647 ACP + 0.00309647 2-Demethylmenaquinone 8 + 0.0250106 core oligosaccharide lipid A + 0.00309647 Menaquinone 8 + 0.010648 phosphatidylethanolamine dioctadecanoyl + 0.010648 Phosphatidylglycerol dioctadecanoyl + 0.00309647 Ubiquinone-8 + 0.0250106 Peptidoglycan polymer (n subunits) + 0.010648 Diisoheptadecanoylphosphatidylethanolamine + 0.010648 Dianteisoheptadecanoylphosphatidylethanolamine + 0.010648 Diisoheptadecanoylphosphatidylglycerol + 0.010648 Dianteisoheptadecanoylphosphatidylglycerol + 0.010648 Stearoylcardiolipin (B. subtilis) + 0.010648 Isoheptadecanoylcardiolipin (B. subtilis) + 0.010648 Anteisoheptadecanoylcardiolipin (B. subtilis) + Protein biosynthesis + DNA replication + RNA transcription => 40 ADP + 39.9969 Phosphate + 0.484608 PPi + 40 H+ + 0.00309647 Dimethylbenzimidazole + 0.00309647 Cobinamide + Biomass + 0.00309647 apo-ACP + 0.0250106 Peptidoglycan polymer (n-1 subunits)